Cardiolipin Biosynthesis CL(16:0/18:1(11Z)/18:2(9Z,12Z)/18:1(11Z)) (SMP0092654, PW093675)

Organism: Rattus norvegicus
Category: Metabolic

Summary:
Cardiolipin (CL) is an important component of the inner mitochondrial membrane where it constitutes about 20% of the total lipid composition. It is essential for the optimal function of numerous enzymes that are involved in mitochondrial energy metabolism (Wikipedia). Cardiolipin biosynthesis occurs mainly in the mitochondria, but there also exists an alternative synthesis route for CDP-diacylglycerol that takes place in the endoplasmic reticulum. This second route may supplement this pathway. All membrane-localized enzymes are coloured dark green in the image. First, dihydroxyacetone phosphate (or glycerone phosphate) from glycolysis is used by the cytosolic enzyme glycerol-3-phosphate dehydrogenase [NAD(+)] to synthesize sn-glycerol 3-phosphate. Second, the mitochondrial outer membrane enzyme glycerol-3-phosphate acyltransferase esterifies an acyl-group to the sn-1 position of sn-glycerol 3-phosphate to form 1-acyl-sn-glycerol 3-phosphate (lysophosphatidic acid or LPA). Third, the enzyme 1-acyl-sn-glycerol-3-phosphate acyltransferase converts LPA into phosphatidic acid (PA or 1,2-diacyl-sn-glycerol 3-phosphate) by esterifying an acyl-group to the sn-2 position of the glycerol backbone. PA is then transferred to the inner mitochondrial membrane to continue cardiolipin synthesis. Fourth, magnesium-dependent phosphatidate cytidylyltransferase catalyzes the conversion of PA into CDP-diacylglycerol. Fifth, CDP-diacylglycerol--glycerol-3-phosphate 3-phosphatidyltransferase synthesizes phosphatidylglycerophosphate (PGP). Sixth, phosphatidylglycerophosphatase and protein-tyrosine phosphatase dephosphorylates PGP to form phosphatidylglycerol (PG). Last, cardiolipin synthase catalyzes the synthesis of cardiolipin by transferring a phosphatidyl group from a second CDP-diacylglycerol to PG. It requires a divalent metal cation cofactor.

Reactions and transport:
1. NADH + Dihydroxyacetone phosphate + Hydrogen Ion => NAD + Glycerol 3-phosphate; catalyst: Glycerol-3-phosphate dehydrogenase [NAD(+)], cytoplasmic (Gpd1l)
2. Palmityl-CoA + Glycerol 3-phosphate => Coenzyme A + LPA(16:0/0:0); catalyst: Glycerol-3-phosphate acyltransferase 2, mitochondrial (Gpat2)
3. LPA(16:0/0:0) + cis-Vaccenoyl-CoA => Coenzyme A + PA(16:0/18:1(11Z)); catalyst: 1-acylglycerol-3-phosphate O-acyltransferase 1
4. Transport: PA(16:0/18:1(11Z)) [Mitochondrial Outer Membrane] => PA(16:0/18:1(11Z)) [Mitochondrial Inner Membrane]
5. Cytidine triphosphate + PA(16:0/18:1(11Z)) => CDP-DG(16:0/18:1(11Z)) + Pyrophosphate; catalyst: Phosphatidate cytidylyltransferase (Cds2); EC 2.7.7.41
6. CDP-DG(16:0/18:1(11Z)) + Glycerol 3-phosphate => Cytidine monophosphate + PGP(16:0/18:1(11Z)); catalyst: CDP-diacylglycerol--glycerol-3-phosphate 3-phosphatidyltransferase (Pgs1); EC 2.7.8.5
7. Water + PGP(16:0/18:1(11Z)) => PG(16:0/18:1(11Z)) + Phosphate; catalyst: Phosphatidylglycerophosphatase and protein-tyrosine phosphatase 1 (Ptpmt1)
8. CDP-DG(18:2(9Z,12Z)/18:1(11Z)) + PG(16:0/18:1(11Z)) => Cytidine monophosphate + CL(16:0/18:1(11Z)/18:2(9Z,12Z)/18:1(11Z)); catalyst: Cardiolipin synthase (CMP-forming) (Crls1)

Linked pathways:
Glycolysis via Dihydroxyacetone phosphate

Proteins:
Phosphatidate cytidylyltransferase (Cds2, G3V8W2); Phosphatidylglycerophosphatase and protein-tyrosine phosphatase 1 (Ptpmt1, G3V7B6); CDP-diacylglycerol--glycerol-3-phosphate 3-phosphatidyltransferase (Pgs1, D4A5W8); Cardiolipin synthase (CMP-forming) (Crls1, Q5U2V5); Glycerol-3-phosphate dehydrogenase [NAD(+)] (Gpd1l, D3ZAP9); Glycerol-3-phosphate acyltransferase 2, mitochondrial (Gpat2, D3ZI76); 1-acylglycerol-3-phosphate O-acyltransferase 1

Metabolites:
CDP-DG(16:0/18:1(11Z)); CDP-DG(18:2(9Z,12Z)/18:1(11Z)); CL(16:0/18:1(11Z)/18:2(9Z,12Z)/18:1(11Z)); Coenzyme A; Cytidine monophosphate; Cytidine triphosphate; Dihydroxyacetone phosphate; Glycerol 3-phosphate; Hydrogen Ion; LPA(16:0/0:0); NAD; NADH; PA(16:0/18:1(11Z)); PG(16:0/18:1(11Z)); PGP(16:0/18:1(11Z)); Palmityl-CoA; Phosphate; Pyrophosphate; Water; cis-Vaccenoyl-CoA